One subsystem of Lreu_LR4 (Lactobacillus_reuteri_MM41A_GEM), a genome-scale metabolic model of Limosilactobacillus reuteri: 5 reactions and 9 genes.
The model file names no subsystems; reactions are grouped by the subsystem or pathway that their identifiers have in BiGG, VMH, KEGG or MetaCyc, so a group may be only a fragment of its pathway.

- L-Malate + NAD+ -> CO2 + NADH + Pyruvate in the cytosol. Malic enzyme (NAD) (EC 1.1.1.38, 1.1.1.39), encoded by DKZ21_07525 or DKZ21_07555.
- L-Malate + NADP+ -> CO2 + NADPH + Pyruvate in the cytosol. Malic enzyme (NADP) (EC 1.1.1.40), encoded by DKZ21_07555.
- H2O + Diphosphate -> H+ + 2 Phosphate in the cytosol. Inorganic diphosphatase (EC 3.6.1.1), encoded by DKZ21_03555 or (DKZ21_06060 or b2744_missing or b4226_missing).
- H2O + Inorganic triphosphate -> H+ + Phosphate + Diphosphate in the cytosol. Inorganic triphosphatase (EC 3.6.1.25), encoded by (DKZ21_06060 or b2744_missing) or (lp_0841_missing or DKZ21_06060 or DKZ21_04855).
- ATP + Oxaloacetate -> ADP + CO2 + Phosphoenolpyruvate in the cytosol. phosphoenolpyruvate carboxykinase (EC 4.1.1.49), encoded by DKZ21_08845.

Genes: DKZ21_07525, DKZ21_07555, DKZ21_03555, DKZ21_06060, b2744_missing, b4226_missing, lp_0841_missing, DKZ21_04855, DKZ21_08845

Subsystem: Anaplerotic Reactions